One subsystem of MEint2297 (celawson87/reverseEcology), a genome-scale metabolic model of an organism or community that the file does not name: 4 reactions and 5 genes.
The model file names no subsystems; reactions are grouped by the subsystem or pathway that their identifiers have in BiGG, VMH, KEGG or MetaCyc, so a group may be only a fragment of its pathway.

1. (S)-4-Amino-5-oxopentanoate 4,5-aminomutase, EC 5.4.3.8
   5-Aminolevulinate <-> L-Glutamate1-semialdehyde  (cytosol)
   Genes: MEint2297_CDS_2418

2. Heme O synthase, EC 2.5.1.-
   H2O + Heme + Farnesyldiphosphate <-> hemeO + PPi  (cytosol)
   Genes: MEint2297_CDS_1780

3. L-Glutamate:tRNA(Glu) ligase (AMP-forming), EC 6.1.1.17, 6.1.1.24
   H+ + L-Glutamate + ATP + tRNA-Glu -> L-Glutamyl-tRNA-Glu + AMP + PPi  (cytosol)
   Genes: MEint2297_CDS_2268 or MEint2297_CDS_1994

4. Coproporphyrinogen:oxygen oxidoreductase(decarboxylating), EC 1.3.3.3
   2 H+ + O2 + CoproporphyrinogenIII <-> 2 H2O + 2 CO2 + ProtoporphyrinogenIX  (cytosol)
   Genes: MEint2297_CDS_1983

Genes: MEint2297_CDS_2418, MEint2297_CDS_1780, MEint2297_CDS_2268, MEint2297_CDS_1994, MEint2297_CDS_1983

Subsystem: Porphyrin and chlorophyll metabolism